Peptidoglycan biosynthesis in Pseudomonas ogarae
Subsystem of KBase model GCF_000237065.1, a genome-scale metabolic model of Pseudomonas ogarae. It holds 7 reactions and 5 genes.
The model file names no subsystems; reactions are grouped by the subsystem or pathway that their identifiers have in BiGG, VMH, KEGG or MetaCyc, so a group may be only a fragment of its pathway.

reaction | equation | compartment | EC | gene rule | PMID
rxn03901_c0: Undecaprenyl-diphosphate phosphohydrolase | H2O + Bactoprenyl diphosphate => Phosphate + 2 H+ + Undecaprenylphosphate | cytosol | 3.6.1.27 | PSF113_RS44000 | -
rxn03903_c0: UDPMurAc(oyl-L-Ala-D-gamma-Glu-L-Lys-D-Ala-D-Ala):undecaprenyl-phosphate phospho-N-acetylmuramoyl-pentapeptide-transferase | Undecaprenylphosphate + UDPMurAc(oyl-L-Ala-D-gamma-Glu-L-Lys-D-Ala-D-Ala) <=> UMP + MurAc(oyl-L-Ala-D-gamma-Glu-L-Lys-D-Ala-D-Ala)-diphospho- undecaprenol | cytosol | 2.7.8.13 | PSF113_RS54720 | -
rxn03904_c0: UDP-N-acetylmuramoyl-L-alanyl-gamma-D-glutamyl-meso-2,6-diaminopimeloyl-D-alanyl-D-alanine:undecaprenyl-phosphate phospho-N-acetylmuramoyl-pentapeptide-transferase | Undecaprenylphosphate + UDP-N-acetylmuramoyl-L-alanyl-D-glutamyl-6-carboxy-L-lysyl-D-alanyl- D-alanine <=> UMP + Undecaprenyl-diphospho-N-acetylmuramoyl-L-alanyl-D-glutamyl-meso-2-6-diaminopimeloyl-D-alanyl-D-alanine | cytosol | 2.7.8.13 | PSF113_RS54720 | -
rxn03408_c0: UDP-N-acetyl-D-glucosamine:undecaprenyl-diphospho-N-acetylmuramoyl-L-alanyl-gamma-D-glutamyl-meso-2,6-diaminopimeloyl-D-alanyl-D-alanine 4-beta-N-acetylglucosaminlytransferase | UDP-N-acetylglucosamine + Undecaprenyl-diphospho-N-acetylmuramoyl-L-alanyl-D-glutamyl-meso-2-6-diaminopimeloyl-D-alanyl-D-alanine <=> UDP + Undecaprenyl-diphospho-N-acetylmuramoyl--N-acetylglucosamine-L-ala-D-glu-meso-2-6-diaminopimeloyl-D-ala-D-ala | cytosol | 2.4.1.227 | PSF113_RS54705 | -
rxn03409_c0: Undecaprenyl-diphospho-N-acetylmuramoyl-(N-acetylglucosamine)- | ATP + NH3 + Undecaprenyl-diphospho-N-acetylmuramoyl--N-acetylglucosamine-L-ala-D-glu-meso-2-6-diaminopimeloyl-D-ala-D-ala => ADP + Phosphate + H+ + Undecaprenyl-diphospho-N-acetylmuramoyl-(N-acetylglucosamine)-L-alanyl-D-glutaminyl-meso-2,6-diaminopimeloyl-D-alanyl-D-alanine | cytosol | 6.3.1.2 | PSF113_RS32140 and PSF113_RS48325 | -
rxn03933_c0: UDP-N-acetyl-D-glucosamine:N-acetyl-alpha-D-muramyl(oyl-L-Ala-gamma-D-Glu-L-Lys-D-Ala-D-Ala)-diphosphoundecaprenol 4-beta-N-acetylglucosaminlytransferase | UDP-N-acetylglucosamine + MurAc(oyl-L-Ala-D-gamma-Glu-L-Lys-D-Ala-D-Ala)-diphospho- undecaprenol <=> UDP + Undecaprenyl-diphospho-N-acetylmuramoyl-(N-acetylglucosamine)-L-alanyl-gamma-D-glutamyl-L-lysyl-D-alanyl-D-alanine | cytosol | 2.4.1.227 | PSF113_RS54705 | -
rxn03407_c0: Undecaprenyl-diphospho-N-acetylmuramoyl-(N-acetylglucosamine)-L-alanyl-gamma-D-glutamyl-L-lysyl-D-alanyl-D-alanine:ammonia ligase (ADP-forming) | ATP + NH3 + Undecaprenyl-diphospho-N-acetylmuramoyl-(N-acetylglucosamine)-L-alanyl-gamma-D-glutamyl-L-lysyl-D-alanyl-D-alanine => ADP + Phosphate + H+ + Undecaprenyl-diphospho-N-acetylmuramoyl-(N-acetylglucosamine)-L-alanyl-D-isoglutaminyl-L-lysyl-D-alanyl-D-alanine | cytosol | 6.3.5.- | PSF113_RS32140 and PSF113_RS48325 | -

Genes: PSF113_RS54705, PSF113_RS54720, PSF113_RS32140, PSF113_RS48325, PSF113_RS44000